One subsystem of Mada106 (Talon-Jost/SynCom), a genome-scale metabolic model of an organism or community that the file does not name: 9 reactions and 2 genes.

reaction | equation | compartment | EC | gene rule | PMID
alpha-D-Glucose 1-phosphate 1,6-phosphomutase | Glucose-1-phosphate <=> D-glucose-6-phosphate | cytosol | 5.4.2.2, 2.7.5.1 | gnl_DSMZ_unitig_0_quiver_consensus_2275765_2274350 or gnl_DSMZ_unitig_0_quiver_consensus_2343976_2345406 | -
D-glucose-6-phosphate aldose-ketose-isomerase | D-glucose-6-phosphate <=> D-fructose-6-phosphate | cytosol | 5.3.1.9 | - | -
beta-D-Glucose 6-phosphate ketol-isomerase | beta-D-Glucose 6-phosphate <=> D-fructose-6-phosphate | cytosol | 5.3.1.9 | - | -
alpha-D-Glucose 6-phosphate ketol-isomerase | D-glucose-6-phosphate <=> beta-D-Glucose 6-phosphate | cytosol | 5.3.1.9 | - | -
alpha-D-glucose 1,6-phosphomutase | Glucose-1-phosphate <=> beta-D-Glucose 6-phosphate | cytosol | 5.4.2.2, 2.7.5.1 | gnl_DSMZ_unitig_0_quiver_consensus_2275765_2274350 or gnl_DSMZ_unitig_0_quiver_consensus_2343976_2345406 | -
D-Ribose 1,5-phosphomutase | Ribose 1-phosphate <=> ribose-5-phosphate | cytosol | 5.4.2.2, 2.7.5.1 | gnl_DSMZ_unitig_0_quiver_consensus_2275765_2274350 or gnl_DSMZ_unitig_0_quiver_consensus_2343976_2345406 | -
alpha-D-Hexose 1-phosphate 1,6-phosphomutase | alpha-D-Hexose 1-phosphate <=> alpha-D-Hexose 6-phosphate | cytosol | 5.4.2.2, 2.7.5.1 | gnl_DSMZ_unitig_0_quiver_consensus_2275765_2274350 or gnl_DSMZ_unitig_0_quiver_consensus_2343976_2345406 | -
D-Ribose 1,5-phosphomutase | Ribose 1-phosphate <=> alpha-D-Ribose 5-phosphate | cytosol | 5.4.2.2, 2.7.5.1 | gnl_DSMZ_unitig_0_quiver_consensus_2275765_2274350 or gnl_DSMZ_unitig_0_quiver_consensus_2343976_2345406 | -
alpha-D-Glucose 6-phosphate ketol-isomerase | 6-O-phosphonato-alpha-D-glucopyranose <=> 6-O-phosphonato-beta-D-fructofuranose | cytosol | 5.3.1.9 | - | -

Subsystem: sucrose degradation IV (sucrose phosphorylase)